Buchnera_aphidicola_str._APS_(Acyrthosiphon_pisum)_SEED_model (dengxiao01/model_contorl): Purine and Pyrimidine Biosynthesis
Organism: Buchnera aphidicola str. APS (Acyrthosiphon pisum)
15 reactions and 12 genes.
The model file names no subsystems; reactions are grouped by the subsystem or pathway that their identifiers have in BiGG, VMH, KEGG or MetaCyc, so a group may be only a fragment of its pathway.

reaction | equation | compartment | EC | gene rule | PMID
mnxr188121c3 | GMP + dATP <=> GDP + dADP | cytoplasm | 2.7.4.8 | peg.414 | -
mnxr188145c3 | GMP + 2 H(+) + NADPH => IMP + NADP(+) + NH4(+) | cytoplasm | 1.6.6.8, 1.7.1.7 | peg.203 | -
mnxr188247c3 | IMP + H2O <=> 5-formamido-1-(5-phospho-D-ribosyl)imidazole-4-carboxamide | cytoplasm | 2.1.2.3, 3.5.4.10 | peg.40 | -
mnxr190625c3 | (6S)-10-formyltetrahydrofolate + 5-amino-1-(5-phospho-beta-D-ribosyl)imidazole-4-carboxamide <=> (6S)-5,6,7,8-tetrahydrofolate + 5-formamido-1-(5-phospho-D-ribosyl)imidazole-4-carboxamide | cytoplasm | 2.1.2.3 | peg.40 | -
mnxr192666c3 | IMP + GTP + L-aspartate + 2 H(+) => GDP + N6-(1,2-Dicarboxyethyl)-AMP + phosphate | cytoplasm | 6.3.4.4 | peg.538 | -
mnxr190613c3 | N6-(1,2-Dicarboxyethyl)-AMP <=> 4 H(+) + AMP + fumarate | cytoplasm | 4.3.2.2 | peg.255 | -
mnxr189171c3 | 5-amino-1-(5-phospho-beta-D-ribosyl)imidazole-4-carboxamide + fumarate <=> (2S)-2-[5-amino-1-(5-phospho-beta-D-ribosyl)imidazole-4-carboxamido]succinate | cytoplasm | 4.3.2.2 | peg.255 | -
mnxr190850c3 | UTP + L-glutamine + ATP + H2O => CTP + 2 H(+) + ADP + L-glutamate + phosphate | cytoplasm | 6.3.4.2 | peg.396 | -
mnxr192558c3 | L-aspartate + carbamoyl phosphate => H(+) + N-carbamoyl-L-aspartate + phosphate | cytoplasm | 2.1.3.2 | peg.355 and peg.356 | -
mnxr97428c3 | H(+) + N-carbamoyl-L-aspartate <=> (S)-dihydroorotate + H2O | cytoplasm | 3.5.2.3 | peg.321 | -
mnxr97418c3 | ubiquinone-8 + (S)-dihydroorotate => ubiquinol-8 + orotate | cytoplasm | 1.3.3.1, 1.3.5.2 | peg.348 | -
mnxr188600c3 | 5-phospho-alpha-D-ribose 1-diphosphate + orotate => orotidine 5'-phosphate + diphosphate | cytoplasm | 2.4.2.10 | peg.531 | -
mnxr188594c3 | orotidine 5'-phosphate + H(+) => UMP + CO2 | cytoplasm | 4.1.1.23 | peg.262 | -
mnxr97421c3 | (S)-dihydroorotate + menaquinone-8 => menaquinol-8 + orotate | cytoplasm | 1.3.3.1 | peg.348 | -
mnxr97426c3 | (S)-dihydroorotate + O2 => orotate + H2O2 | cytoplasm | 1.3.3.1, 1.3.98.1, 1.3.99.11 | peg.348 | -